Generated by homology with MetaCyc database (JunGeng/Microbiota-D3): pyrimidine ribonucleosides salvage I
Organism: Roseburia hominis
3 reactions and 2 genes.

- ATP + cytidine => ADP + CMP + H+ in the system. cytidine kinase (EC 2.7.1.213), encoded by WP_014079876.1. Rhea 24675; KEGG R00513.
- cytidine + H+ + H2O => ammonium + uridine in the system. cytidine deaminase (EC 3.5.4.5), encoded by WP_044024919.1. Rhea 16069; KEGG R01878.
- ATP + uridine => ADP + H+ + UMP in the system. uridine kinase (EC 2.7.1.48), encoded by WP_014079876.1. Rhea 16826; KEGG R00964.

Genes: WP_014079876.1, WP_044024919.1